Pathway: Biotin metabolism - Archaeoglobus fulgidus DSM 4304
KEGG pathway afu00780
Organism: Archaeoglobus fulgidus DSM 4304 (Prokaryotes > Archaea > Methanobacteriota > Archaeoglobus)
The steps and any description are KEGG's general ones. This genome's genes are matched to them by orthology.
Class: Metabolism > Metabolism of cofactors and vitamins

Reactions
Biotin => Biotinyl-5'-AMP. ATP + Biotin <=> Diphosphate + Biotinyl-5'-AMP (R01074, EC 6.3.4.15). Catalysed by BirA family transcriptional regulator, biotin operon repressor / biotin---[acetyl-CoA-carboxylase] ligase: AF_0074.
Biotinyl-5'-AMP => Holo-[carboxylase]. Biotinyl-5'-AMP + Apo-[carboxylase] <=> AMP + Holo-[carboxylase] (R05145, EC 6.3.4.15). Catalysed by BirA family transcriptional regulator, biotin operon repressor / biotin---[acetyl-CoA-carboxylase] ligase: AF_0074.
